One subsystem of AGORA2 Salmonella enterica subsp enterica serovar Agona str 45 E 09, a genome-scale metabolic model of Salmonella enterica subsp enterica serovar Agona str 45 E 09, version 2.01: 12 reactions and 20 genes.

1. S-Alkyl-L-cysteine S-oxide alkyl-sulfenate-lyase
   S-Alkyl-L-cysteine S-oxide <-> 2-aminoacrylic acid + Alkyl sulfenate  (cytosol)
   Genes: WP_000130270.1 or SA45_RS26355

2. thiol-containing-reductant:hydroperoxide oxidoreductase
   2 Aryl thiol + Hydroperoxide <-> H2O + alcohol + Oxidized thiol-containing reductant (R-S-S-R)  (cytosol)
   Genes: WP_001068686.1 or WP_000152297.1

3. 2-mercaptoethanesulfonate,acetoacetate:NADP+ oxidoreductase
   Acetoacetate + Coenzyme M + NADP+ <-> CO2 + NADPH + 2-(2-Oxopropylthio)ethanesulfonate  (cytosol)
   Genes: WP_000537407.1

4. S-Methyl-3-phospho-1-thio-D-glycerate phosphohydrolase
   H2O + S-Methyl-3-phospho-1-thio-D-glycerate <-> H+ + S-Methyl-1-thio-D-glycerate + phosphate  (cytosol)
   Genes: WP_000359652.1 or SA45_RS26920

5. Sulfoacetaldehyde acetyltransferase, EC 2.3.3.15
   phosphate + Sulfoacetaldehyde -> Acetyl phosphate + H+ + Sulfite  (cytosol)
   Genes: SA45_RS25615 or WP_000132749.1

6. sulfite reductase (NADPH2), EC 1.8.1.2
   5 H+ + 3 NADPH + Sulfite -> 3 H2O + Hydrogen sulfide + 3 NADP+  (cytosol)
   Genes: 1265653.3.133_14.peg or 1265653.3.134_15.peg

7. Thiosulfate thiol sulfurtransferase
   2 Reduced glutathione + thiosulfate(2-) <-> Oxidized glutathione + Hydrogen sulfide + Sulfite  (cytosol)
   Genes: WP_000143862.1
   MetaNetX MNXR84885

8. Thiosulfate Sulfurtransferase, EC 2.8.1.1
   hydrogen cyanide + thiosulfate(2-) <-> H+ + Sulfite + thiocyanate  (cytosol)
   Genes: SA45_RS25140
   MetaNetX MNXR68599

9. Sulfate adenyltransferase, EC 2.7.7.4
   ATP + GTP + H2O + sulfate -> 5-adenylyl sulfate(2-) + GDP + phosphate + Diphosphate  (cytosol)
   Genes: SA45_RS07680 and (WP_000372384.1 or SA45_RS07685)
   MetaNetX MNXR69878

10. 3-Phosphoadenylylsulfate:triglucosyl-1-O-alkyl-2-O-acylglycerol 6-sulfotransferase
   alpha-D-Glucosyl-1,6-alpha-D-glucosyl-1,6-alpha-D-glucosyl-1,3-1-O- alkyl-2-O-acylglycerol + Phosphoadenosine phosphosulfate <-> 6-Sulfo-alpha-D-glucosyl-1,6-alpha-D-glucosyl-1,6-alpha-D-glucosyl- 1,3-1-O-alkyl-2-O-acylglycerol + H+ + adenosine 3,5-bismonophosphate(4-)  (cytosol)
   Genes: WP_000899638.1 or WP_000460265.1

11. AMP,sulfite:thioredoxin-disulfide oxidoreductase(adenosine-5-phosphosulfate-forming), EC 1.8.4.10
   H2O + Phosphoadenosine phosphosulfate + Reduced thioredoxin -> AMP + 2 H+ + phosphate + Sulfite + Oxidized thioredoxin  (cytosol)
   Genes: SA45_RS07740 and unknown gene
   MetaNetX MNXR81713

12. Thioredoxin reductase (EC 1.8.1.9)
   H+ + NADPH + Oxidized thioredoxin <-> NADP+ + Reduced thioredoxin  (cytosol)
   Genes: SA45_RS27010
   MetaNetX MNXR84310

Genes: WP_000130270.1, SA45_RS26355, WP_001068686.1, WP_000152297.1, WP_000537407.1, WP_000359652.1, SA45_RS26920, SA45_RS07740, SA45_RS25615, WP_000132749.1, SA45_RS07680, WP_000372384.1, SA45_RS07685, 1265653.3.133_14.peg, 1265653.3.134_15.peg, WP_000899638.1, WP_000460265.1, SA45_RS25140, SA45_RS27010, WP_000143862.1

Subsystem: Sulfur metabolism